AGORA2 Pseudomonas stutzeri KOS6: genome-scale metabolic model of Pseudomonas stutzeri KOS6 (version 2.01)
AGORA2 reconstructs the metabolism of human-associated microbes: drafts from KBase/ModelSEED refined with the DEMETER pipeline (Heinken et al. 2023, PMID 36658342).

The model has 1429 reactions, 1271 metabolites and 801 genes. Metabolites by compartment: cytoplasm 1029, extracellular 121, periplasm 121.
Reactions are grouped by the subsystem they have in other AGORA2 strains.

Subsystems (reactions, genes):
- Transport, periplasmatic: 250, 0
- Glycerophospholipid metabolism: 181, 27
- Exchange/demand reaction: 129, 109
- Fatty acid synthesis: 126, 25
- Nucleotide interconversion: 46, 30
- Valine, leucine, and isoleucine metabolism: 38, 43
- Cell wall biosynthesis: 32, 21
- Lipopolysaccharide biosynthesis: 30, 17
- Glycolysis/gluconeogenesis: 27, 35
- Arginine and proline metabolism: 26, 28
- Citric acid cycle: 25, 17
- Folate metabolism: 23, 18
- Ubiquinone and other terpenoid-quinone biosynthesis: 22, 10
- Vitamin B12 metabolism: 18, 14
- Peptide metabolism: 18, 4
- Terpenoid backbone biosynthesis: 18, 10
- Methionine and cysteine metabolism: 17, 18
- Phenylalanine metabolism: 17, 18
- Pyruvate metabolism: 16, 29
- Starch and sucrose metabolism: 15, 12
- Glycine, serine, alanine, and threonine metabolism: 15, 22
- Respiration: 15, 21
- Pentose phosphate pathway: 15, 15
- Glyoxylate and dicarboxylate metabolism: 14, 32
- NAD metabolism: 14, 14
- Purine synthesis: 12, 11
- Vitamin B2 metabolism: 12, 10
- Histidine metabolism: 12, 21
- Tyrosine metabolism: 11, 16
- CoA synthesis: 11, 11
- Vitamin B6 metabolism: 10, 10
- Pyrimidine catabolism: 10, 8
- Lysine metabolism: 10, 6
- Glutamate metabolism: 9, 14
- Tryptophan metabolism: 9, 14
- Fatty acid oxidation: 9, 12
- Thiamine metabolism: 9, 8
- Alanine and aspartate metabolism: 9, 15
- Pyrimidine synthesis: 9, 18
- Heme synthesis: 9, 8
- Purine catabolism: 8, 12
- Glutathione metabolism: 8, 11
- Propanoate metabolism: 8, 15
- Butanoate metabolism: 7, 14
- Nitrogen metabolism: 7, 7
- Aminosugar metabolism: 7, 9
- Urea cycle: 6, 5
- Sulfur metabolism: 6, 11
- Fructose and mannose metabolism: 6, 7
- Unassigned: 6, 6
- Beta-alanine metabolism: 5, 9
- Biotin metabolism: 5, 7
- Benzoate degradation: 4, 8
- Nucleotide salvage pathway: 4, 4
- Tetrahydrobiopterin metabolism: 4, 5
- Cholesterol metabolism: 4, 3
- Naphthalene degradation: 3, 1
- Others: 3, 9
- Inositol phosphate metabolism: 3, 2
- ROS detoxification: 3, 10
- Polycyclic aromatic hydrocarbon degradation: 2, 1
- Aminobenzoate degradation: 2, 3
- Transport, extracellular: 2, 2
- Drug metabolism: 2, 1
- Nucleotide sugar metabolism: 2, 2
- Galactose metabolism: 2, 4
- tRNA Charging: 2, 2
- Carbon fixation pathways in prokaryotes: 1, 5
- Pentose and glucuronate interconversions: 1, 1
- Miscellaneous: 1, 2
- Biosynthesis of siderophore group nonribosomal peptides: 1, 6
- Squalene and cholesterol synthesis: 1, 1
- Aminophosphonate metabolism: 1, 1
- Oxidative phosphorylation: 1, 1
- Selenoamino acid metabolism: 1, 1
- Methane metabolism: 1, 1
- Reactions with no subsystem: 1, 0